Path2Models BMID000000140840: Glycerolipid metabolism
Organism: Helicobacter pylori (strain G27)
5 reactions and 8 genes.
The model assigns no subsystems; reactions are grouped by the KEGG pathway of their KEGG reaction, so a group may be only a fragment of its pathway. Arrows are two-way because the pipeline did not curate directions.

1. acyl-CoA:1-acyl-sn-glycerol-3-phosphate 2-O-acyltransferase, EC 2.3.1.51
   a 1,2-diacylglycerol-3-phosphate + CoA <-> 1-acyl-sn-glycerol 3-phosphate + acyl-CoA  (intracellular)
   Genes: HPG27_1296 or MetaCyc_GC38_1335_MONOMER

2. acyl-CoA:sn-glycerol-3-phosphate 1-O-acyltransferase, EC 2.3.1.15
   CoA + 1-acyl-sn-glycerol 3-phosphate <-> acyl-CoA + sn-glycerol 3-phosphate(2-)  (intracellular)
   Genes: HPG27_1433 or HPG27_184 or MetaCyc_GC38_191_MONOMER or MetaCyc_GC38_1475_MONOMER

3. ATP:glycerol 3-phosphotransferase, EC 2.7.1.30
   H(+) + sn-glycerol 3-phosphate(2-) + ADP <-> ATP + alditol  (intracellular)

4. ATP:1,2-diacylglycerol 3-phosphotransferase, EC 2.7.1.107
   H(+) + a 1,2-diacylglycerol-3-phosphate + ADP <-> ATP + 1,2-diacyl-sn-glycerol  (intracellular)
   Genes: HPG27_656 or MetaCyc_GC38_668_MONOMER

5. 1,2-diacyl-sn-glycerol 3-phosphate phosphohydrolase, EC 3.1.3.4, 3.1.3.81
   1,2-diacyl-sn-glycerol + phosphate <-> a 1,2-diacylglycerol-3-phosphate + H2O  (intracellular)
   Genes: HPG27_656